C_symbiosum (DriesClose/Validation-PaRMMoSaHN): adenosylcobalamin biosynthesis from adenosylcobinamide-GDP II
Organism: an organism or community that the file does not name
4 reactions and 1 gene.

reaction | equation | compartment | EC | gene rule | PMID
alpha-ribazole 5-phosphate phosphatase | H2O + alpha-Ribazole 5'-phosphate -> Phosphate + alpha-Ribazole | cytosol | 3.1.3.73 | - | -
Adenosylcobalamin 5'-phosphate synthase | alpha-Ribazole + Adenosylcobinamide-GDP <-> H+ + GMP + Calomide | cytosol | 2.7.8.26 | NOEMGP_03135 | -
adenosylcobinamide-GDP ribazoletransferase | Adenosylcobinamide-GDP + N1-(5-Phospho-alpha-D-ribosyl)-5-hydroxybenzimidazole -> H+ + GMP + Coalpha-[alpha-(5-hydroxybenzimidazolyl)]-Cobeta-adenosylcobamide 5'-phosphate | cytosol | 2.7.8.26 | NOEMGP_03135 | -
adenosylcobalamin/?-ribazole phosphatase | H2O + Coalpha-[alpha-(5-hydroxybenzimidazolyl)]-Cobeta-adenosylcobamide 5'-phosphate -> Phosphate + Coalpha-[alpha-(5-hydroxybenzimidazolyl)]-Cobeta-adenosylcobamide | cytosol | 3.1.3.73 | - | -